Transport, extracellular in an organism or community that the file does not name
Subsystem of NT5051 (franciscozorrilla/melanie_screen_GEMs), a genome-scale metabolic model of an organism or community that the file does not name. It holds 32 reactions and 19 genes.
The model file names no subsystems; reactions are grouped by the subsystem or pathway that their identifiers have in BiGG, VMH, KEGG or MetaCyc, so a group may be only a fragment of its pathway.

1. Acetaldehyde reversible transport (ACALDt)
   Acetaldehyde [extracellular space] ⇌ Acetaldehyde [cytosol]
   Genes: none (spontaneous)

2. L-asparate transport via proton symport (3 H) (ASPt2_3)
   L-Aspartate [extracellular space] + 3 H+ [extracellular space] → L-Aspartate [cytosol] + 3 H+ [cytosol]
   Genes: NZ_JAHOKL010000001_1_111

3. CO2 transporter via diffusion (CO2t)
   CO2 [extracellular space] ⇌ CO2 [cytosol]
   Genes: none (spontaneous)

4. Deoxyadenosine transport in via proton symport (DADNt2)
   Deoxyadenosine [extracellular space] + H+ [extracellular space] → Deoxyadenosine [cytosol] + H+ [cytosol]
   Genes: NZ_JAHOKL010000001_1_420

5. Deoxycytidine transport in via proton symport (DCYTt2)
   Deoxycytidine [extracellular space] + H+ [extracellular space] → Deoxycytidine [cytosol] + H+ [cytosol]
   Genes: NZ_JAHOKL010000001_1_420

6. Deoxyguanosine transport in via proton symport (DGSNt2)
   Deoxyguanosine [extracellular space] + H+ [extracellular space] → Deoxyguanosine [cytosol] + H+ [cytosol]
   Genes: NZ_JAHOKL010000001_1_420

7. Deoxyinosine transport in via proton symport (DINSt2)
   Deoxyinosine [extracellular space] + H+ [extracellular space] → Deoxyinosine [cytosol] + H+ [cytosol]
   Genes: NZ_JAHOKL010000001_1_420

8. Deoxyribose transport via ABC system (DRIBabc)
   ATP [cytosol] + H2O [cytosol] + Deoxyribose [extracellular space] → ADP [cytosol] + H+ [cytosol] + Phosphate [cytosol] + Deoxyribose [cytosol]
   Genes: NZ_JAHOKL010000016_1_33

9. Deoxyuridine transport in via proton symport (DURIt2)
   Deoxyuridine [extracellular space] + H+ [extracellular space] → Deoxyuridine [cytosol] + H+ [cytosol]
   Genes: NZ_JAHOKL010000001_1_420

10. Ethanolamine transport via diffusion  extracellular (ETHAt)
   Ethanolamine [extracellular space] ⇌ Ethanolamine [cytosol]

11. L-fucose transport via proton symport (FUCt)
   L-Fucose [extracellular space] + H+ [extracellular space] ⇌ L-Fucose [cytosol] + H+ [cytosol]
   Genes: NZ_JAHOKL010000006_1_60

12. Fumarate transport via proton symport (3 H) (FUMt2_3)
   Fumarate [extracellular space] + 3 H+ [extracellular space] → Fumarate [cytosol] + 3 H+ [cytosol]
   Genes: NZ_JAHOKL010000001_1_111

13. D-glucose transport in via proton symport (GLCt2)
   D-Glucose [extracellular space] + H+ [extracellular space] → D-Glucose [cytosol] + H+ [cytosol]
   Genes: NZ_JAHOKL010000007_1_116

14. Glycolate transport via proton symport, reversible (GLYCLTt2r)
   Glycolate [extracellular space] + H+ [extracellular space] ⇌ Glycolate [cytosol] + H+ [cytosol]

15. Guanosine transport in via proton symport (GSNt2)
   Guanosine [extracellular space] + H+ [extracellular space] → Guanosine [cytosol] + H+ [cytosol]
   Genes: NZ_JAHOKL010000001_1_420

16. H2O transport via diffusion (H2Ot)
   H2O [extracellular space] ⇌ H2O [cytosol]
   Genes: NZ_JAHOKL010000009_1_66 (can also be spontaneous)

17. H2St
   Hydrogen sulfide [extracellular space] ⇌ Hydrogen sulfide [cytosol]
   Genes: none (spontaneous)

18. Potassium reversible transport  via proton symport (Kt2r)
   H+ [extracellular space] + Potassium [extracellular space] → H+ [cytosol] + Potassium [cytosol]
   Genes: NZ_JAHOKL010000001_1_256 or NZ_JAHOKL010000004_1_159 or NZ_JAHOKL010000004_1_160 or NZ_JAHOKL010000005_1_106

19. Lactose transport via proton symport (LCTSt)
   H+ [extracellular space] + Lactose [extracellular space] ⇌ H+ [cytosol] + Lactose [cytosol]

20. Malate transport via proton symport (3 H) (MALt2_3)
   3 H+ [extracellular space] + L-Malate [extracellular space] → 3 H+ [cytosol] + L-Malate [cytosol]
   Genes: NZ_JAHOKL010000001_1_111

21. Sodium proton antiporter  HNA is 11 (NAt3_1)
   Sodium [cytosol] + H+ [extracellular space] → H+ [cytosol] + Sodium [extracellular space]
   Genes: NZ_JAHOKL010000007_1_94 or NZ_JAHOKL010000011_1_32 or NZ_JAHOKL010000015_1_34 or NZ_JAHOKL010000016_1_42

22. Ammonia reversible transport (NH4t)
   Ammonium [extracellular space] ⇌ Ammonium [cytosol]
   Genes: NZ_JAHOKL010000016_1_13 (can also be spontaneous)

23. NO transport (diffusion) (NOt)
   Nitric oxide [extracellular space] ⇌ Nitric oxide [cytosol]

24. O2 transport  diffusion (O2t)
   O2 [extracellular space] ⇌ O2 [cytosol]
   Genes: none (spontaneous)

25. Phosphate reversible transport via symport (PIt2r)
   H+ [extracellular space] + Phosphate [extracellular space] ⇌ H+ [cytosol] + Phosphate [cytosol]
   Genes: NZ_JAHOKL010000005_1_190 or NZ_JAHOKL010000011_1_67

26. L proline reversible transport via proton symport (PROt2r)
   H+ [extracellular space] + L-Proline [extracellular space] ⇌ H+ [cytosol] + L-Proline [cytosol]
   Genes: NZ_JAHOKL010000003_1_204

27. Na+/Proline-L symporter (PROt4)
   Sodium [extracellular space] + L-Proline [extracellular space] → Sodium [cytosol] + L-Proline [cytosol]
   Genes: NZ_JAHOKL010000002_1_218

28. Spermidine transport out via proton antiport (SPMDt3)
   Spermidine [cytosol] + H+ [extracellular space] → H+ [cytosol] + Spermidine [extracellular space]

29. Succintate transport via proton symport (3 H) (SUCCt2_3)
   3 H+ [extracellular space] + Succinate [extracellular space] → 3 H+ [cytosol] + Succinate [cytosol]
   Genes: NZ_JAHOKL010000001_1_111

30. Succinate transport via proton symport (SUCCt2r)
   H+ [extracellular space] + Succinate [extracellular space] ⇌ H+ [cytosol] + Succinate [cytosol]
   Genes: NZ_JAHOKL010000001_1_111

31. Uridine transport in via proton symport (URIt2)
   H+ [extracellular space] + Uridine [extracellular space] → H+ [cytosol] + Uridine [cytosol]
   Genes: NZ_JAHOKL010000001_1_420

32. Xanthosine transport in via proton symport (XTSNt2)
   H+ [extracellular space] + Xanthosine [extracellular space] ⇌ H+ [cytosol] + Xanthosine [cytosol]
   Genes: NZ_JAHOKL010000001_1_420

Genes: NZ_JAHOKL010000001_1_111, NZ_JAHOKL010000001_1_420, NZ_JAHOKL010000016_1_33, NZ_JAHOKL010000006_1_60, NZ_JAHOKL010000007_1_116, NZ_JAHOKL010000009_1_66, NZ_JAHOKL010000001_1_256, NZ_JAHOKL010000004_1_159, NZ_JAHOKL010000004_1_160, NZ_JAHOKL010000005_1_106, NZ_JAHOKL010000007_1_94, NZ_JAHOKL010000011_1_32, NZ_JAHOKL010000015_1_34, NZ_JAHOKL010000016_1_42, NZ_JAHOKL010000016_1_13, NZ_JAHOKL010000005_1_190, NZ_JAHOKL010000011_1_67, NZ_JAHOKL010000003_1_204, NZ_JAHOKL010000002_1_218